output_orthofinder_from_LF82 (PaulineGHG/aucomana): CDP-diacylglycerol biosynthesis II
Organism: an organism or community that the file does not name
4 reactions and 4 genes.

reaction | equation | compartment | EC | gene rule | PMID
GLYC3PDEHYDROGBIOSYN-RXN: glycerol-3-phosphate dehydrogenase [Nad(P)+] | glycerone phosphate + NAD(P)H + H+ => sn-glycerol 3-phosphate + NAD(P)+ | cytosol | - | ECIAI1_3781 | -
RXN-10462: glycerol-3-phosphate acyltransferase | an acyl-[acyl-carrier protein] + sn-glycerol 3-phosphate => a 1-acyl-sn-glycerol 3-phosphate + a soluble [acyl-carrier protein] | cytosol | - | ECIAI1_4271 | -
1-ACYLGLYCEROL-3-P-ACYLTRANSFER-RXN: 1-acyl-sn-glycerol-3-phosphate acyltransferase | an acyl-[acyl-carrier protein] + a 1-acyl-sn-glycerol 3-phosphate => a 1,2-diacyl-sn-glycerol 3-phosphate + a soluble [acyl-carrier protein] | cytosol | - | ECIAI1_3166 | -
CDPDIGLYSYN-RXN: Phosphatidate cytidylyltransferase | H+ + CTP + a 1,2-diacyl-sn-glycerol 3-phosphate => a CDP-diacylglycerol + diphosphate | cytosol | - | ECIAI1_0174 | -